Pentose phosphate pathway in Saccharomyces cerevisiae S288C
Subsystem of tarmodooiiiuuu (hongzhonglu/AlphaGEM), a genome-scale metabolic model of Saccharomyces cerevisiae S288C. It holds 15 reactions and 13 genes.

1. deoxyribokinase (r_0332), EC 2.7.1.15
   2-deoxy-D-ribose + ATP -> 2-deoxy-D-ribose 5-phosphate + ADP + H+  (cytosol)
   Genes: O60116
   KEGG R02750; MetaNetX MNXR97781

2. phosphoglucomutase (r_0888), EC 5.4.2.2
   D-glucose 6-phosphate <-> D-glucose 1-phosphate  (cytosol)
   Genes: O74374
   Evidence: PMID 18042468, 8119301
   KEGG R08639; MetaNetX MNXR102548

3. phosphopentomutase (r_0907), EC 5.4.2.2, 5.4.2.7
   alpha-D-ribose 1-phosphate(2-) <-> ribose-5-phosphate  (cytosol)
   Genes: O74374 or O74478
   MetaNetX MNXR103115

4. phosphoribosylpyrophosphate synthetase (r_0916), EC 2.7.6.1
   ATP + ribose-5-phosphate -> AMP + H+ + PRPP  (cytosol)
   Genes: (P41831 and O94413) or (O94413 and P87171) or (O94413 and P87171)
   Evidence: PMID 10212224
   MetaNetX MNXR103215

5. ribose-5-phosphate isomerase (r_0982), EC 5.3.1.6
   D-ribulose 5-phosphate <-> ribose-5-phosphate  (cytosol)
   Genes: Q9UTL3
   Evidence: PMID 9763699
   MetaNetX MNXR104084

6. transketolase 1 (r_1049), EC 2.2.1.1
   D-xylulose 5-phosphate + ribose-5-phosphate <-> glyceraldehyde 3-phosphate + sedoheptulose 7-phosphate  (cytosol)
   Genes: Q9URM2
   Evidence: PMID 8268320
   MetaNetX MNXR104868

7. transaldolase (r_1048), EC 2.2.1.2
   glyceraldehyde 3-phosphate + sedoheptulose 7-phosphate <-> D-erythrose 4-phosphate + D-fructose 6-phosphate  (cytosol)
   Genes: O42700
   Evidence: PMID 8300619
   MetaNetX MNXR124173

8. transketolase 2 (r_1050), EC 2.2.1.1
   D-erythrose 4-phosphate + D-xylulose 5-phosphate <-> D-fructose 6-phosphate + glyceraldehyde 3-phosphate  (cytosol)
   Genes: Q9URM2
   MetaNetX MNXR124172

9. ribokinase (r_0969), EC 2.7.1.15
   ATP + D-ribose -> ADP + H+ + ribose-5-phosphate  (cytosol)
   Genes: O60116
   Evidence: PMID 1964349
   KEGG R01051; MetaNetX MNXR103431
   Note: KEGG ID curated (PR #220)

10. D-Gluconate:NADP+ 5-oxidoreductase (r_4384), EC 1.1.1.-, 1.1.1.69
   H+ + NADPH + 5-dehydro-D-gluconate -> NADP(+) + D-gluconate  (cytosol)
   KEGG R01740; MetaNetX MNXR95065
   Note: added after the Biolog update (PR #149); rhea:23936;5-dehydro-D-gluconate_C Source

11. glucose 6-phosphate dehydrogenase (r_0466), EC 1.1.1.49
   D-glucose 6-phosphate + NADP(+) -> 6-O-phosphono-D-glucono-1,5-lactone + H+ + NADPH  (cytosol)
   Genes: O00091
   Evidence: PMID 2269430
   KEGG R00835; MetaNetX MNXR99907

12. phosphogluconate dehydrogenase (r_0889), EC 1.1.1.44
   6-phospho-D-gluconate + NADP(+) -> CO2 + D-ribulose 5-phosphate + NADPH  (cytosol)
   Genes: P78812
   Evidence: PMID 24626
   KEGG R01528; MetaNetX MNXR100389

13. ribulose 5-phosphate 3-epimerase (r_0984), EC 5.1.3.1
   D-ribulose 5-phosphate <-> D-xylulose 5-phosphate  (cytosol)
   Genes: O14105
   Evidence: PMID 9032985
   KEGG R01529; MetaNetX MNXR104083

14. ATP:D-Gluconate 6-phosphotransferase (r_4232), EC 2.7.1.12
   ATP + D-gluconate <-> 6-phospho-D-gluconate + ADP + H+  (cytosol)
   Genes: Q10242
   KEGG R01737; MetaNetX MNXR100390
   Note: added after new annotation (PR #142)

15. 6-phosphogluconate phosphatase (r_4567), EC 3.1.3.-, 3.1.3.2, 3.1.3.29
   6-phospho-D-gluconate + H2O -> phosphate + D-gluconate  (cytosol)
   MetaNetX MNXR123213
   Note: metabolites observed in metabolomics data (PR #156) | model.S(610,3928) curated (PR #222)

Genes: O60116, O00091, O74374, P78812, O74478, P41831, O94413, P87171, Q9UTL3, O14105, O42700, Q9URM2, Q10242